Central Metabolism in Desulfovibrio desulfuricans subsp desulfuricans DSM 642
Subsystem of EMBL GEMs Desulfovibrio desulfuricans subsp desulfuricans DSM 642, a genome-scale metabolic model of Desulfovibrio desulfuricans subsp desulfuricans DSM 642. It holds 3 reactions and 4 genes.
The model file names no subsystems; reactions are grouped by the subsystem or pathway that their identifiers have in BiGG, VMH, KEGG or MetaCyc, so a group may be only a fragment of its pathway.

reaction | equation | compartment | EC | gene rule | PMID
FRD2rpp: Fumarate reductase / succinate dehydrogenase (irreversible) (periplasmic, membrane potential dissipating) | Menaquinone 8 [cytosol] + Succinate [cytosol] + 2 H+ [periplasm] → Fumarate [cytosol] + 2 H+ [cytosol] + Menaquinol 8 [cytosol] | several | - | WP_022659076.1 and J8J02_RS00025 and sdhA | -
GHBDHy: Gamma-hydroxybutyrate dehydrogenase (NADPH) | H+ + Nicotinamide adenine dinucleotide phosphate - reduced + Succinic semialdehyde ⇌ Gamma-hydroxybutyrate + Nicotinamide adenine dinucleotide phosphate | cytosol | 1.1.1.-, 1.1.1. | J8J02_RS09125 | -
IBTMr: Isobutyryl-CoA mutase | Butanoyl-CoA ⇌ Isobutyryl-CoA | cytosol | 5.4.99.13 | - | -

Genes: WP_022659076.1, J8J02_RS00025, sdhA, J8J02_RS09125